Folate biosynthesis in an organism or community that the file does not name
Subsystem of zeta_proteobacterium_SCGC_AB-137-J06_SEED_model (sandialabs/RetSynth), a genome-scale metabolic model of an organism or community that the file does not name. It holds 4 reactions and 1 gene.
The model file names no subsystems; reactions are grouped by the subsystem or pathway that their identifiers have in BiGG, VMH, KEGG or MetaCyc, so a group may be only a fragment of its pathway.

reaction | equation | compartment | EC | gene rule | PMID
GTP 7,8-8,9-dihydrolase | H2O + GTP -> Formamidopyrimidine nucleoside triphosphate | cytosol_0 | 3.5.4.16 | kb|g.29779.CDS.552 | -
Formamidopyrimidine nucleoside triphosphate 7,8-8,9-dihydrolase | H2O + Formamidopyrimidine nucleoside triphosphate <-> H+ + 2,5-Diaminopyrimidine nucleoside triphosphate + Formate | cytosol_0 | 3.5.4.16 | kb|g.29779.CDS.552 | -
GTP 7,8-8,9-dihydrolase | 2,5-Diaminopyrimidine nucleoside triphosphate <-> 2,5-Diamino-6-(5'-triphosphoryl-3',4'-trihydroxy-2'-oxopentyl)- amino-4-oxopyrimidine | cytosol_0 | 6.-.-.- | kb|g.29779.CDS.552 | -
2-Amino-4-hydroxy-6-(erythro-1,2,3-trihydroxypropyl) | 2,5-Diamino-6-(5'-triphosphoryl-3',4'-trihydroxy-2'-oxopentyl)- amino-4-oxopyrimidine -> H2O + 7,8-Dihydroneopterin 3'-triphosphate | cytosol_0 | 3.5.4.16 | kb|g.29779.CDS.552 | -